One subsystem of bin1 (pavan-kumar-s/community_modelling), a genome-scale metabolic model of an organism or community that the file does not name: 3 reactions and 4 genes.

1. ATP:L-aspartate 4-phosphotransferase, EC 2.7.2.4
   ATP + L-Aspartate <-> ADP + 4-Phospho-L-aspartate  (cytosol)
   Genes: NODE_35_23847_21478 or NODE_5_122671_125130

2. L-Aspartate-4-semialdehyde:NADP+ oxidoreductase (phosphorylating), EC 1.2.1.11
   Phosphate + NADP + L-Aspartate4-semialdehyde <-> H+ + NADPH + 4-Phospho-L-aspartate  (cytosol)
   Genes: NODE_8_206626_207726

3. L-Aspartate-4-semialdehyde hydro-lyase (adding pyruvate and cyclizing), EC 4.3.3.7, 4.2.1.52
   Pyruvate + L-Aspartate4-semialdehyde -> H2O + H+ + (2S,4S)-4-Hydroxy-2,3,4,5-tetrahydrodipicolinate  (cytosol)
   Genes: NODE_17_47465_46590

Subsystem: dipicolinate biosynthesis